SRR9275250.asm1 (Gibbons-Lab/2021_microbiome_course_data): Anaplerotic Reactions
Organism: an organism or community that the file does not name
4 reactions and 4 genes.
The model file names no subsystems; reactions are grouped by the subsystem or pathway that their identifiers have in BiGG, VMH, KEGG or MetaCyc, so a group may be only a fragment of its pathway.

1. Malic enzyme (NADP) (ME2), EC 1.1.1.40
   L-Malate + Nicotinamide adenine dinucleotide phosphate -> CO2 + Nicotinamide adenine dinucleotide phosphate - reduced + Pyruvate  (cytosol)
   Genes: k141_23_5
   Rhea 18253, 18254; KEGG R00216; MetaNetX MNXR101443

2. Inorganic diphosphatase (PPA), EC 3.6.1.1
   H2O + Diphosphate -> H+ + 2 Phosphate  (cytosol)
   Genes: k141_28_318 or k141_30_200
   Rhea 24576, 24577; KEGG R00004; MetaNetX MNXR100808

3. Inorganic triphosphatase (PPA2), EC 3.6.1.25
   H2O + Inorganic triphosphate -> H+ + Phosphate + Diphosphate  (cytosol)
   Genes: k141_30_200
   Rhea 14157, 14158; KEGG R00138; MetaNetX MNXR103069

4. Phosphoenolpyruvate carboxylase (PPC), EC 4.1.1.31
   CO2 + H2O + Phosphoenolpyruvate -> H+ + Oxaloacetate + Phosphate  (cytosol)
   Genes: k141_13_41
   Rhea 23072, 23073; KEGG R00345; MetaNetX MNXR103096